Glycerolipid metabolism in Desulfitobacterium dichloroeliminans LMG P-21439
Subsystem of KBase model GCF_000243135.2, a genome-scale metabolic model of Desulfitobacterium dichloroeliminans LMG P-21439. It holds 3 reactions and 4 genes.
The model file names no subsystems; reactions are grouped by the subsystem or pathway that their identifiers have in BiGG, VMH, KEGG or MetaCyc, so a group may be only a fragment of its pathway.

reaction | equation | compartment | EC | gene rule | PMID
rxn00615_c0: ATP:glycerol 3-phosphotransferase | ATP + Glycerol ⇌ ADP + H+ + Glycerol-3-phosphate | cytosol | 2.7.1.30 | DESDI_RS16260 | -
rxn00763_c0: Glycerol:NAD+ oxidoreductase | NAD + Glycerol ⇌ NADH + H+ + D-Glyceraldehyde | cytosol | 1.1.1.-, 1.1.1.1, 1.1.1.21 | DESDI_RS07845 and DESDI_RS03265 | -
rxn01286_c0: D-Glyceraldehyde:NAD+ oxidoreductase | H2O + NAD + D-Glyceraldehyde → NADH + 2 H+ + Glycerate | cytosol | 1.2.1.3 | DESDI_RS03270 | -

Genes: DESDI_RS16260, DESDI_RS07845, DESDI_RS03265, DESDI_RS03270